# Cardiolipin Biosynthesis CL(i-15:0/i-15:0/i-17:0/i-19:0) (PW451932)

Organism: Homo sapiens
Category: Metabolic

## Reactions among these elements
1. Dihydroxyacetone phosphate + NADH => Glycerol 3-phosphate + NAD; catalysed by Glycerol-3-phosphate dehydrogenase [NAD(+)], cytoplasmic (GPD1)
2. Isopentadecanoyl-CoA + Glycerol 3-phosphate => Coenzyme A + LysoPA(i-15:0/0:0); catalysed by Glycerol-3-phosphate acyltransferase

## Proteins
Glycerol-3-phosphate dehydrogenase [NAD(+)], cytoplasmic (GPD1, P21695); 1-Acyl-sn-glycerol-3-phosphate acyltransferase epsilon (AGPAT5, Q9NUQ2); Phosphatidate cytidylyltransferase 2 (CDS2, O95674); CDP-diacylglycerol--glycerol-3-phosphate 3-phosphatidyltransferase, mitochondrial (PGS1, Q32NB8); Phosphatidylglycerophosphatase and protein-tyrosine phosphatase 1 (PTPMT1, Q8WUK0); Cardiolipin synthase (CRLS1, Q9UJA2); Glycerol-3-phosphate acyltransferase

## Genes in the diagram
GPAM

## Metabolites
CDP-DG(i-15:0/i-15:0); CDP-DG(i-17:0/i-19:0); Coenzyme A; Cytidine monophosphate; Cytidine triphosphate; Dihydroxyacetone phosphate; Glycerol 3-phosphate; Hydrogen Ion; Isopentadecanoyl-CoA; LysoPA(i-15:0/0:0); NAD; NADH; PA(i-15:0/i-15:0); PG(16:0/16:0); Phosphate; Pyrophosphate; Water

## Description
Cardiolipin (CL) is an important component of the inner mitochondrial membrane where it constitutes about 20% of the total lipid composition. It is essential for the optimal function of numerous enzymes that are involved in mitochondrial energy metabolism (Wikipedia). Cardiolipin biosynthesis occurs mainly in the mitochondria, but there also exists an alternative synthesis route for CDP-diacylglycerol that takes place in the endoplasmic reticulum. This second route may supplement this pathway. All membrane-localized enzymes are coloured dark green in the image. First, dihydroxyacetone phosphate (or glycerone phosphate) from glycolysis is used by the cytosolic enzyme glycerol-3-phosphate dehydrogenase [NAD(+)] to synthesize sn-glycerol 3-phosphate. Second, the mitochondrial outer membrane enzyme glycerol-3-phosphate acyltransferase esterifies an acyl-group to the sn-1 position of sn-glycerol 3-phosphate to form 1-acyl-sn-glycerol 3-phosphate (lysophosphatidic acid or LPA). Third, the enzyme 1-acyl-sn-glycerol-3-phosphate acyltransferase converts LPA into phosphatidic acid (PA or 1,2-diacyl-sn-glycerol 3-phosphate) by esterifying an acyl-group to the sn-2 position of the glycerol backbone. PA is then transferred to the inner mitochondrial membrane to continue cardiolipin synthesis. Fourth, magnesium-dependent phosphatidate cytidylyltransferase catalyzes the conversion of PA into CDP-diacylglycerol. Fifth, CDP-diacylglycerol--glycerol-3-phosphate 3-phosphatidyltransferase synthesizes phosphatidylglycerophosphate (PGP). Sixth, phosphatidylglycerophosphatase and protein-tyrosine phosphatase dephosphorylates PGP to form phosphatidylglycerol (PG). Last, cardiolipin synthase catalyzes the synthesis of cardiolipin by transferring a phosphatidyl group from a second CDP-diacylglycerol to PG. It requires a divalent metal cation cofactor.

## References
PMID 16678169, PMID 21173190, PMID 22409430, PMID 16460752